One subsystem of KBase model GCF_000196355.1, a genome-scale metabolic model of Nitrosospira multiformis ATCC 25196: 7 reactions and 5 genes.
The model file names no subsystems; reactions are grouped by the subsystem or pathway that their identifiers have in BiGG, VMH, KEGG or MetaCyc, so a group may be only a fragment of its pathway.

1. 5-methyltetrahydrofolate:NADP+ oxidoreductase, EC 1.5.1.20
   NADP + 5-Methyltetrahydrofolate <=> NADPH + H+ + 5-10-Methylenetetrahydrofolate  (cytosol)
   Genes: NMUL_RS13230
   KEGG R01224

2. 5,10-methylenetetrahydrofolate:NADP+ oxidoreductase, EC 1.5.1.5
   NADP + 5-10-Methylenetetrahydrofolate <=> NADPH + 5-10-Methenyltetrahydrofolate  (cytosol)
   Genes: NMUL_RS01885
   KEGG R01220

3. 5,10-Methenyltetrahydrofolate 5-hydrolase(decyclizing), EC 3.5.4.9
   H2O + 5-10-Methenyltetrahydrofolate <=> H+ + 10-Formyltetrahydrofolate  (cytosol)
   Genes: NMUL_RS01885
   KEGG R01655

4. 5-methyltetrahydrofolate:NAD+ oxidoreductase, EC 1.5.1.20
   NAD + 5-Methyltetrahydrofolate <=> NADH + H+ + 5-10-Methylenetetrahydrofolate  (cytosol)
   Genes: NMUL_RS13230
   KEGG R07168

5. 5-Formyltetrahydrofolate cyclo-ligase (ADP-forming), EC 6.3.3.2
   ATP + 5-Formyltetrahydrofolate => ADP + Phosphate + 5-10-Methenyltetrahydrofolate  (cytosol)
   Genes: NMUL_RS00420
   KEGG R02301

6. 5,6,7,8-Tetrahydrofolate:NADP+ oxidoreductase, EC 1.5.1.3
   NADP + Tetrahydrofolate <=> NADPH + H+ + Dihydrofolate  (cytosol)
   Genes: NMUL_RS01775 or NMUL_RS10270
   KEGG R00939

7. Dihydrofolate:NADP+ oxidoreductase, EC 1.5.1.3
   NADP + Dihydrofolate <=> NADPH + H+ + Folate  (cytosol)
   Genes: NMUL_RS01775 or NMUL_RS10270
   KEGG R02236

Subsystem: One carbon pool by folate